Model Exported from COBRA Toolbox (emilpaulitz/PCM): MetaCyc:inosine-5'-phosphate biosynthesis II
Organism: an organism or community that the file does not name
8 reactions and 5 genes.

reaction | equation | compartment | EC | gene rule | PMID
PIMCAR carboxy-lyase | 5-Aminoimidazole ribonucleotide + CO2, carbon dioxide + 0.209643 prot_G00629 → H+, proton + 5-amino-1-(5-phosphonato-D-ribosyl)imidazolium-4-carboxylate | chloroplast | 4.1.1.21 | ATTanz_1_2G36880 | -
1-(5-phospho-D-ribosyl)-5-amino-4-imidazolecarboxylate carboxy-lyase | H+, proton + 5-amino-1-(5-phosphonato-D-ribosyl)imidazolium-4-carboxylate + 0.209643 prot_G00629 → 5-Aminoimidazole ribonucleotide + CO2, carbon dioxide | chloroplast | 4.1.1.21 | ATTanz_1_2G36880 | -
1-(5-phospho-D-ribosyl)-5-amino-4-imidazolecarboxylate carboxy-lyase (reversible) | 5-Aminoimidazole ribonucleotide + CO2, carbon dioxide + 0.209643 prot_G00629 → H+, proton + 5-amino-1-(5-phosphonato-D-ribosyl)imidazolium-4-carboxylate | chloroplast | 4.1.1.21 | ATTanz_1_2G36880 | -
SAICAR synthetase | Adenosine 5-triphosphate + Aspartate + 5-amino-1-(5-phosphonato-D-ribosyl)imidazolium-4-carboxylate + 0.138602 prot_G00864 → Adenosine 5-diphosphate + Orthophosphate + 2 H+, proton + (2S)-2-[5-amino-1-(5-O-phosphonato-beta-D-ribosyl)imidazole-4-carboxamido]succinate | chloroplast | 6.3.2.6 | ATTanz_1_3G30310 | -
1-(5'-phosphoribosyl)-5-amino-4-(N-succinocarboxamide)-imidazole AMP-lyase | (2S)-2-[5-amino-1-(5-O-phosphonato-beta-D-ribosyl)imidazole-4-carboxamido]succinate + 1.83415 prot_G00353 → 5-amino-1-(5-phospho-D-ribosyl)imidazole-4-carboxamide + Fumarate | chloroplast | 4.3.2.2 | ATTanz_1_1G41250 | -
1-(5'-phosphoribosyl)-5-amino-4-(N-succinocarboxamide)-imidazole AMP-lyase | (2S)-2-[5-amino-1-(5-O-phosphonato-beta-D-ribosyl)imidazole-4-carboxamido]succinate + 1.85381 prot_G01018 → 5-amino-1-(5-phospho-D-ribosyl)imidazole-4-carboxamide + Fumarate | chloroplast | 4.3.2.2 | ATTanz_1_4G25880 | -
IMP 1,2-hydrolase (decyclizing) | H2O, water + Inosine 5-Monophosphate + 1.7511 prot_G00459 → 5-Formamidoimidazole-4-carboxamide ribotide | chloroplast | 3.5.4.10 | ATTanz_1_2G34320 | -
IMP 1,2-hydrolase (decyclizing) (reversible) | 5-Formamidoimidazole-4-carboxamide ribotide + 1.7511 prot_G00459 → H2O, water + Inosine 5-Monophosphate | chloroplast | 3.5.4.10 | ATTanz_1_2G34320 | -